Reactions with no subsystem in Corynebacterium resistens (strain DSM 45100 / JCM 12819 / GTC 2026) (part 2 of 5)
Subsystem of Path2Models BMID000000140342, a genome-scale metabolic model of Corynebacterium resistens (strain DSM 45100 / JCM 12819 / GTC 2026). It holds 630 reactions and 381 genes.

139. MNXR64024_i, EC 1.1.1.100
   H(+) + a cis,cis-delta5,23-3-oxo-C42:2-[acp] + NADPH <=> a cis,cis-delta5,23-3-hydroxyC42:2-[acp] + NADP(+)  (intracellular)
   Genes: MetaCyc_GIVW_939_MONOMER

140. MNXR64091_i, EC 1.1.1.100
   H(+) + a cis,cis-delta19,31-3-oxo-C50:2-[acp] + NADPH <=> a cis,cis-delta19,31-3-hydroxyC50:2-[acp] + NADP(+)  (intracellular)
   Genes: MetaCyc_GIVW_939_MONOMER

141. MNXR21510_i, EC 1.1.1.100
   H(+) + a 3-oxo-pimelyl-[acp] methyl ester + NADPH <=> a 3R-hydroxypimelyl-[acp] methyl ester + NADP(+)  (intracellular)

142. MNXR64040_i, EC 1.1.1.100
   H(+) + a cis,cis-delta7,19-3-oxo-C38:2-[acp] + NADPH <=> a cis,cis-delta7,19-3-hydroxyC38:2-[acp] + NADP(+)  (intracellular)
   Genes: MetaCyc_GIVW_939_MONOMER

143. MNXR64074_i, EC 1.1.1.100
   H(+) + a cis,cis-delta21,39-3-oxo-C58:2-[acp] + NADPH <=> a cis,cis-delta21,39-3-hydroxyC58:2-[acp] + NADP(+)  (intracellular)
   Genes: MetaCyc_GIVW_939_MONOMER

144. RXN-14014
   (4S)-4-hydroxy-2,3,4,5-tetrahydro-(2S)-dipicolinate + NADPH + H(+) <=> (S)-2,3,4,5-tetrahydrodipicolinate(2-) + NADP(+) + H2O  (intracellular)
   Genes: MetaCyc_GIVW_1257_MONOMER

145. MNXR64085_i, EC 1.1.1.100
   H(+) + a cis,cis-delta11,29-3-oxo-C48:2-[acp] + NADPH <=> a cis,cis-delta11,29-3-hydroxy C48:2-[acp] + NADP(+)  (intracellular)
   Genes: MetaCyc_GIVW_939_MONOMER

146. MNXR20965_i, EC 1.1.1.100
   H(+) + a 3-oxo-cis-Δ7-tetradecenoyl-[acp] + NADPH <=> a 3R-hydroxy cis Δ7-tetradecenoyl-[acp] + NADP(+)  (intracellular)
   Genes: MetaCyc_GIVW_939_MONOMER

147. MNXR20966_i, EC 4.2.1.59
   a 3R-hydroxy cis Δ7-tetradecenoyl-[acp] <=> a trans-Δ3-cis-Δ7-tetradecenoyl-[acp] + H2O  (intracellular)

148. MNXR20967_i, EC 1.3.1.10
   H(+) + a trans-Δ3-cis-Δ7-tetradecenoyl-[acp] + NADPH <=> a cis-Δ7-tetradecenoyl-[acp] + NADP(+)  (intracellular)

149. MNXR37316_i, EC 2.3.1.41
   a 3-oxo-cis-Δ9-hexadecenoyl-[acp] + CO(2) + holo-[acyl-carrier protein] <=> a cis-Δ7-tetradecenoyl-[acp] + a malonyl-[acp]  (intracellular)

150. MNXR37931_i
   a cis-Δ3-decenoyl-[acp] + a malonyl-[acp] <=> a 3-oxo-cis-Δ5-dodecenoyl-[acp] + CO(2) + holo-[acyl-carrier protein]  (intracellular)

151. MNXR36837_i, EC 2.3.1.41
   CO(2) + a 3-oxoacyl-[acp] + holo-[acyl-carrier protein] <=> a 2,3,4-saturated fatty acyl-[acp] + a malonyl-[acp]  (intracellular)

152. MNXR20330_i, EC 1.3.1.9
   H(+) + NADH(2-) + a trans-2-enoyl-[acyl-carrier protein] <=> a 2,3,4-saturated fatty acyl-[acp] + NAD(+)  (intracellular)

153. MNXR20331_i, EC 1.3.1.10
   H(+) + a trans-2-enoyl-[acyl-carrier protein] + NADPH <=> NADP(+) + a 2,3,4-saturated fatty acyl-[acp]  (intracellular)

154. MNXR63931_i, EC 2.3.1.51
   a 1,2-diacylglycerol-3-phosphate + holo-[acyl-carrier protein] <=> 1-acyl-sn-glycerol 3-phosphate + a 2,3,4-saturated fatty acyl-[acp]  (intracellular)
   Genes: MetaCyc_GIVW_791_MONOMER or MetaCyc_GIVW_2042_MONOMER

155. acyl-ACP:1-acyl-sn-glycerol-3-phosphate 2-O-acyltransferase, EC 2.3.1.51
   a 1,2-diacylglycerol-3-phosphate + holo-[acyl-carrier protein] <=> 1-acyl-sn-glycerol 3-phosphate + acyl-[acyl-carrier protein]  (intracellular)
   Genes: MetaCyc_GIVW_791_MONOMER or MetaCyc_GIVW_2042_MONOMER
   KEGG R09381

156. MNXR23892_i, EC 1.1.1.100
   H(+) + a 3-oxo-cis-vaccenoyl-[acp] + NADPH <=> a (R)-3-hydroxy-cis-vaccenoyl-[acp] + NADP(+)  (intracellular)

157. MNXR23893_i, EC 4.2.1.59
   a (R)-3-hydroxy-cis-vaccenoyl-[acp] <=> a cis-vaccen-2-enoyl-[acp] + H2O  (intracellular)

158. MNXR64031_i, EC 1.1.1.100
   H(+) + a cis,cis-delta13,25-3-oxo-C44:2-[acp] + NADPH <=> a cis,cis-delta13,25-3-hydroxyC44:2-[acp] + NADP(+)  (intracellular)
   Genes: MetaCyc_GIVW_939_MONOMER

159. MNXR64012_i, EC 1.1.1.100
   H(+) + a cis-delta19-3-oxo-C38:1-[acp] + NADPH <=> a cis-delta19-3-hydroxyC38:1-[acp] + NADP(+)  (intracellular)

160. MNXR64043_i, EC 1.1.1.100
   H(+) + a cis-delta21-3-oxo-C40:1-[acp] + NADPH <=> a cis-delta21-3-hydroxyC40:1-[acp] + NADP(+)  (intracellular)

161. MNXR23882_i, EC 1.1.1.100
   H(+) + NADPH + a 3-oxo-palmitoyl-[acp] <=> an (R)-3-hydroxypalmitoyl-[acp] + NADP(+)  (intracellular)

162. MNXR20300_i, EC 1.3.1.34
   H(+) + trans-Δ2, cis-Δ4-decadienoyl-CoA + NADPH <=> NADP(+) + trans-dec-2-enoyl-CoA  (intracellular)
   Genes: MetaCyc_GIVW_498_MONOMER

163. MNXR63112_i, EC 1.3.8.7
   an oxidized electron-transfer flavoprotein + decanoyl-CoA <=> a reduced electron-transfer flavoprotein + trans-dec-2-enoyl-CoA  (intracellular)
   Genes: MetaCyc_GIVW_211_MONOMER or MetaCyc_GIVW_212_MONOMER or MetaCyc_GIVW_315_MONOMER or MetaCyc_GIVW_1517_MONOMER or MetaCyc_GIVW_1632_MONOMER or MetaCyc_GIVW_1713_MONOMER or MetaCyc_GIVW_2051_MONOMER

164. MNXR36760_i, EC 1.3.8.5
   an oxidized electron-transfer flavoprotein + 2-methylbutanoyl-CoA <=> a reduced electron-transfer flavoprotein + 2-methylbut-2-enoyl-CoA  (intracellular)

165. MNXR20180_i, EC 1.3.8.1
   crotonoyl-CoA(4-) + a reduced electron-transfer flavoprotein <=> an oxidized electron-transfer flavoprotein + butanoyl-CoA  (intracellular)

166. MNXR62459_i, EC 1.3.8.7
   an oxidized electron-transfer flavoprotein + a medium-chain 2,3,4-saturated fatty acyl CoA <=> a reduced electron-transfer flavoprotein + a medium-chain trans-2,3-dehydroacyl-CoA  (intracellular)
   Genes: MetaCyc_GIVW_211_MONOMER or MetaCyc_GIVW_212_MONOMER or MetaCyc_GIVW_315_MONOMER or MetaCyc_GIVW_1517_MONOMER or MetaCyc_GIVW_1632_MONOMER or MetaCyc_GIVW_1713_MONOMER or MetaCyc_GIVW_2051_MONOMER

167. MNXR61857_i, EC 1.3.8.-
   an oxidized electron-transfer flavoprotein + a 2,3,4-saturated fatty acyl CoA <=> a reduced electron-transfer flavoprotein + a trans-2-enoyl-CoA  (intracellular)
   Genes: MetaCyc_GIVW_211_MONOMER or MetaCyc_GIVW_212_MONOMER or MetaCyc_GIVW_315_MONOMER or MetaCyc_GIVW_1517_MONOMER or MetaCyc_GIVW_1632_MONOMER or MetaCyc_GIVW_1713_MONOMER or MetaCyc_GIVW_2051_MONOMER

168. MNXR22990_i, EC 1.3.1.34
   H(+) + NADPH + a trans-2,trans-4-dienoyl-CoA <=> a trans-2-enoyl-CoA + NADP(+)  (intracellular)
   Genes: MetaCyc_GIVW_498_MONOMER

169. MNXR20070_i, EC 1.3.3.6
   dioxygen + acyl-CoA <=> hydrogen peroxide + a trans-2-enoyl-CoA  (intracellular)
   Genes: MetaCyc_GIVW_2032_MONOMER

170. MNXR20332_i, EC 5.3.3.8
   a cis-3-enoyl-CoA <=> a trans-2-enoyl-CoA  (intracellular)
   Genes: MetaCyc_GIVW_579_MONOMER

171. MNXR64021_i, EC 1.1.1.100
   H(+) + a cis-delta11-3-oxo-C30:1-[acp] + NADPH <=> a cis-delta11-3-hydroxyC30:1-[acp] + NADP(+)  (intracellular)

172. MNXR64035_i, EC 1.1.1.100
   H(+) + a cis-delta9-3-oxo-C28:1-[acp] + NADPH <=> a cis-delta9-3-hydroxyC28:1-[acp] + NADP(+)  (intracellular)

173. MNXR22954_i, EC 1.3.1.34
   H(+) + NADP(+) + a trans-3-enoyl-CoA <=> a 2-trans-4-cis-dienoyl-CoA + NADPH  (intracellular)
   Genes: MetaCyc_GIVW_498_MONOMER

174. MNXR64079_i, EC 1.1.1.100
   H(+) + a cis,cis-delta17,29-3-oxo-C48:2-[acp] + NADPH <=> a cis,cis-delta17,29-3-hydroxyC48:2-[acp] + NADP(+)  (intracellular)
   Genes: MetaCyc_GIVW_939_MONOMER

175. MNXR22202_i, EC 1.3.1.34
   NADPH + a trans-2,trans-4-dienoyl-CoA <=> NADP(+) + a trans-3-enoyl-CoA  (intracellular)
   Genes: MetaCyc_GIVW_498_MONOMER

176. protein-dithiol:NADP+ oxidoreductase, EC 1.8.1.8
   H(+) + [protein]-disulfide + NADPH <=> [protein]-dithiol + NADP(+)  (intracellular)
   Genes: MetaCyc_GIVW_2175_MONOMER
   KEGG R03914

177. RXN-14023
   glycolaldehyde + H(+) + NADPH <=> ethylene glycol + NADP(+)  (intracellular)
   Genes: MetaCyc_GIVW_33_MONOMER or MetaCyc_GIVW_1800_MONOMER or MetaCyc_GIVW_2174_MONOMER

178. 2-dehydro-D-gluconate:NADP+ 2-oxidoreductase, EC 1.1.1.274
   H(+) + NADPH + 2,5-didehydro-D-gluconate <=> NADP(+) + 2-dehydro-D-gluconate  (intracellular)
   Genes: MetaCyc_GIVW_354_MONOMER
   KEGG R05823

179. Ferredoxin:NADP+ oxidoreductase, EC 1.18.1.2
   H(+) + 2 reduced ferredoxin + NADP(+) <=> 2 oxidized ferredoxin + NADPH  (intracellular)
   Genes: MetaCyc_GIVW_280_MONOMER
   KEGG R01195

180. plastocyanin:ferredoxin oxidoreductase (light-dependent), EC 1.97.1.12
   reduced ferredoxin + an oxidized plastocyanin <=> oxidized ferredoxin + hnu + a reduced plastocyanin  (intracellular)
   KEGG R09542

181. MNXR26753_i, EC 1.10.3.9
   2 plastoquinol-9 + dioxygen <=> 2 plastoquinone-9 + 2 H2O + 4 hnu  (intracellular)

182. MNXR22015_i, EC 1.3.5.5
   plastoquinol-9 + 9,9',15-tri-cis-zeta-carotene <=> plastoquinone-9 + 15,9'-di-cis-phytofluene  (intracellular)
   Genes: MetaCyc_GIVW_798_MONOMER

183. MNXR22014_i, EC 1.3.5.5
   plastoquinol-9 + 15,9'-di-cis-phytofluene <=> plastoquinone-9 + 15-cis-phytoene  (intracellular)
   Genes: MetaCyc_GIVW_798_MONOMER

184. MNXR21412_i, EC 1.3.5.5
   2 plastoquinol-9 + 9,9',15-tri-cis-zeta-carotene <=> 2 plastoquinone-9 + 15-cis-phytoene  (intracellular)
   Genes: MetaCyc_GIVW_798_MONOMER

185. Plastoquinol:oxidized-plastocyanin oxidoreductase, EC 1.10.9.1, 1.10.99.1
   2 H(+) + plastoquinol-9 + 2 an oxidized plastocyanin <=> 4 H(+) + plastoquinone-9 + 2 a reduced plastocyanin  (intracellular)
   KEGG R08409

186. MNXR62927_i, EC 2.5.1.32
   2 trans,trans,cis-Geranylgeranyl diphosphate <=> 2 diphosphate(3-) + 15-cis-phytoene  (intracellular)
   Genes: MetaCyc_GIVW_621_MONOMER

187. MNXR36946_i, EC 3.6.1.19
   H2O + ribonucleoside triphosphate <=> H(+) + diphosphate(3-) + a nucleoside monophosphate  (intracellular)
   Genes: MetaCyc_GIVW_994_MONOMER or MetaCyc_GIVW_1419_MONOMER

188. MNXR37944_i, EC 3.1.13.1
   a tRNA precursor with a 5' extension and a long 3' trailer <=> a tRNA precursor with a 5' extension + a nucleoside monophosphate  (intracellular)
   Genes: MetaCyc_GIVW_740_MONOMER

189. MNXR24308_i, EC 3.1.26.5
   a tRNA precursor with a 5' extension <=> a single-stranded RNA + an uncharged tRNA  (intracellular)

190. MNXR19665_i, EC 3.1.26.5
   a tRNA precursor with a 5' extension and a short 3' extension <=> a single-stranded RNA + a tRNA precursor with a short 3' extension  (intracellular)
   Genes: MetaCyc_GIVW_2217_MONOMER

191. MNXR19663_i, EC 3.1.26.3
   RNase III mRNA processing substrate <=> RNase III processing product mRNA + 2 a single-stranded RNA  (intracellular)
   Genes: MetaCyc_GIVW_1330_MONOMER

192. MNXR24323_i, EC 3.1.26.12
   RNase G degradation substrate mRNA <=> 2 a single-stranded RNA  (intracellular)
   Genes: MetaCyc_GIVW_659_MONOMER

193. MNXR24322_i, EC 3.1.26.12
   5S rRNA + 2 a single-stranded RNA <=> 9S rRNA  (intracellular)
   Genes: MetaCyc_GIVW_659_MONOMER

194. MNXR19661_i, EC 3.1.26.12
   RNase E degradation substrate mRNA <=> a single-stranded RNA  (intracellular)
   Genes: MetaCyc_GIVW_659_MONOMER

195. MNXR24321_i, EC 3.1.26.12
   RNase E mRNA processing substrate <=> RNase E processing product mRNA + a single-stranded RNA  (intracellular)
   Genes: MetaCyc_GIVW_659_MONOMER

196. MNXR38000_i, EC 2.7.7.56
   ribonucleoside diphosphate + an uncharged tRNA <=> a tRNA precursor with a short 3' extension + phosphate  (intracellular)
   Genes: MetaCyc_GIVW_2217_MONOMER or MetaCyc_GIVW_449_MONOMER

197. MNXR38002_i, EC 3.1.13.5
   a tRNA precursor with a short 3' extension <=> an uncharged tRNA + a nucleoside monophosphate  (intracellular)
   Genes: MetaCyc_GIVW_1200_MONOMER

198. MNXR37998_i, EC 3.1.13.1
   a tRNA precursor with a 5' extension and a long 3' trailer <=> a tRNA precursor with a 5' extension and a short 3' extension + a nucleoside monophosphate  (intracellular)
   Genes: MetaCyc_GIVW_1258_MONOMER

199. MNXR37999_i, EC 2.7.7.56
   ribonucleoside diphosphate + a tRNA precursor with a 5' extension <=> a tRNA precursor with a 5' extension and a short 3' extension + phosphate  (intracellular)
   Genes: MetaCyc_GIVW_2217_MONOMER or MetaCyc_GIVW_449_MONOMER

200. MNXR38001_i, EC 3.1.13.5
   a tRNA precursor with a 5' extension and a short 3' extension <=> a tRNA precursor with a 5' extension + a nucleoside monophosphate  (intracellular)
   Genes: MetaCyc_GIVW_1200_MONOMER

201. 5'-ribonucleotide phosphohydrolase, EC 3.1.3.31, 3.1.3.5
   H2O + a nucleoside monophosphate <=> ribonucleoside + phosphate  (intracellular)
   Genes: MetaCyc_GIVW_1151_MONOMER
   KEGG R07297

202. MNXR61637_i, EC 3.1.11.6
   H2O + single-stranded DNA <=> a single-stranded oligodeoxyribonucleotide + a nucleoside monophosphate  (intracellular)
   Genes: MetaCyc_GIVW_1620_MONOMER or MetaCyc_GIVW_1621_MONOMER

203. RXN0-7023
   RNase R degradation substrate RNA: + H2O <=> a nucleoside monophosphate + a diribonucleotide:  (intracellular)
   Genes: MetaCyc_GIVW_740_MONOMER

204. MNXR61639_i, EC 3.1.13.3
   H2O + oligonucleotide <=> a nucleoside monophosphate  (intracellular)
   Genes: MetaCyc_GIVW_628_MONOMER

205. MNXR61655_i, EC 3.1.26.4
   H2O + a RNA-DNA hybrid <=> DNA + a nucleoside monophosphate  (intracellular)
   Genes: MetaCyc_GIVW_1307_MONOMER

206. MNXR61640_i, EC 3.1.13.5
   a nucleoside monophosphate + polynucleotide <=> a tRNA precursor  (intracellular)
   Genes: MetaCyc_GIVW_1200_MONOMER

207. MNXR24844_i, EC 2.7.7.72
   ATP + a tRNA precursor + 2 CTP(3-) <=> 3 diphosphate(3-) + a tRNA containing a 3' CCA end  (intracellular)
   Genes: MetaCyc_GIVW_2217_MONOMER

208. MNXR24017_i, EC 2.7.7.73
   diphosphate(3-) + a carboxy-adenylated-[ThiS sulfur-carrier protein] <=> a ThiS sulfur-carrier protein + ATP  (intracellular)

209. MNXR24802_i, EC 2.8.1.10
   2-iminoacetate + 1-deoxy-D-xylulose 5-phosphate(2-) + a thiocarboxy-adenylated-[ThiS-Protein] <=> a ThiS sulfur-carrier protein + 2 H2O + (R,Z)- 2-(2-carboxy-4-methylthiazol-5(2H)-ylidene)ethyl phosphate  (intracellular)

210. MNXR62641_i, EC 2.5.1.3
   2 H(+) + 2-Methyl-4-amino-5-hydroxymethylpyrimidine diphosphate + (R,Z)- 2-(2-carboxy-4-methylthiazol-5(2H)-ylidene)ethyl phosphate <=> diphosphate(3-) + CO(2) + thiamine(1+) monophosphate(2-)  (intracellular)
   Genes: MetaCyc_GIVW_972_MONOMER

211. R03758, EC 1.1.1.103
   2 H(+) + L-2-amino-3-oxobutanoate <=> ammonioacetone + CO(2)  (intracellular)
   KEGG R03758

212. R09094
   H(+) + formate <=> CO(2) + H2  (intracellular)
   KEGG R09094

213. MNXR19607_i, EC 1.2.4.2
   2 H(+) + a [2-oxoglutarate dehydrogenase E2 protein] N6-lipoyl-L-lysine + 2-oxoglutarate <=> a [2-oxoglutarate dehydrogenase E2 protein] N6-S-succinyldihydrolipoyl-L-lysine + CO(2)  (intracellular)
   Genes: MetaCyc_GIVW_1484_MONOMER

214. MNXR63852_i, EC 2.3.1.61
   H(+) + a [2-oxoglutarate dehydrogenase E2 protein] N6-dihydrolipoyl-L-lysine + succinyl-CoA <=> CoA + a [2-oxoglutarate dehydrogenase E2 protein] N6-S-succinyldihydrolipoyl-L-lysine  (intracellular)
   Genes: MetaCyc_GIVW_766_MONOMER

215. 3-(indol-3-yl)pyruvate:ferredoxin oxidoreductase (decarboxylating,CoA-indole-acetylating), EC 1.2.7.8
   CO(2) + reduced ferredoxin + indol-3-ylacetyl-CoA(4-) <=> CoA + oxidized ferredoxin + 3-(indol-3-yl)pyruvate  (intracellular)
   Genes: MetaCyc_GIVW_1081_MONOMER
   KEGG R07161

216. MNXR61480_i, EC 1.2.7.3
   CO(2) + 2 reduced ferredoxin + succinyl-CoA <=> CoA + 2 oxidized ferredoxin + 2-oxoglutarate  (intracellular)

217. MNXR62712_i, EC 2.6.1.-
   H(+) + 2-oxoglutarate + an aminated amine donor <=> L-glutamate + a deaminated amine donor  (intracellular)

218. MNXR62456_i, EC 2.6.1.-
   H(+) + an aminated amine donor + 3-[(1S)-cyclohex-3-en-1-yl)]-2-oxopropanoate <=> L-3-cyclohex-2'-enylalanine + a deaminated amine donor  (intracellular)

219. MNXR63637_i, EC 2.6.1.-
   H(+) + an aminated amine donor + vanillin <=> vanillylamine + a deaminated amine donor  (intracellular)
   Genes: MetaCyc_GIVW_749_MONOMER

220. MNXR37110_i, EC 6.3.2.17
   ATP + an N10-formyl-tetrahydrofolate + L-glutamate <=> ADP + an N10-formyl-tetrahydrofolate + phosphate  (intracellular)
   Genes: MetaCyc_GIVW_652_MONOMER

221. MNXR22734_i, EC 6.3.4.3
   ADP + an N10-formyl-tetrahydrofolate + phosphate <=> a tetrahydrofolate-glutamate + ATP + formate  (intracellular)
   Genes: MetaCyc_GIVW_1003_MONOMER

222. Formyl-L-methionyl peptide amidohydrolase, EC 3.5.1.88
   H2O + formyl-L-methionyl peptide <=> H(+) + formate + methionyl peptide  (intracellular)
   Genes: MetaCyc_GIVW_170_MONOMER or MetaCyc_GIVW_1121_MONOMER
   KEGG R05635

223. GTP 7,8-8,9-dihydrolase, EC 3.5.4.16
   H2O + GTP <=> H(+) + formate + 7,8-dihydroneopterin 3'-triphosphate(4-)  (intracellular)
   Genes: MetaCyc_GIVW_194_MONOMER
   KEGG R00424

224. MNXR63351_i
   2 H(+) + H2O + dioxygen + 4-Imidazolone-5-propanoate <=> NH4(+) + formate + 4-oxoglutaramate  (intracellular)

225. MNXR22864_i
   H2O + formyl-isoglutamine <=> formate + L-isoglutamine  (intracellular)

226. glycinamide ribonucleotide transformylase, EC 2.1.2.-
   H(+) + N(2)-formyl-N(1)-(5-phospho-D-ribosyl)glycinamide(2-) + ADP + phosphate <=> ATP + formate + N(1)-(5-phospho-D-ribosyl)glycinamide(1-)  (intracellular)
   Genes: MetaCyc_GIVW_283_MONOMER
   KEGG R06974

227. R07641, EC 6.3.4.16, 6.3.5.5
   2 H(+) + carbamoyl phosphate(2-) + 2 ADP + phosphate <=> NH4(+) + 2 ATP + bicarbonate  (intracellular)
   Genes: MetaCyc_GIVW_1129_MONOMER or MetaCyc_GIVW_1130_MONOMER
   KEGG R07641

228. MNXR6776_i, EC 4.1.1.31
   oxaloacetate + phosphate <=> bicarbonate + phosphoenolpyruvate  (intracellular)

229. MNXR20175_i, EC 6.3.4.14
   H(+) + a carboxylated-biotinylated [BCCP dimer] + ADP + phosphate <=> ATP + bicarbonate + a biotinylated [BCCP dimer]  (intracellular)
   Genes: MetaCyc_GIVW_755_MONOMER or MetaCyc_GIVW_1714_MONOMER or MetaCyc_GIVW_1795_MONOMER

230. MNXR62080_i, EC 6.4.1.3
   H(+) + ADP + phosphate + (S)-methylmalonyl-CoA <=> ATP + bicarbonate + propanoyl-CoA  (intracellular)
   Genes: MetaCyc_GIVW_554_MONOMER or MetaCyc_GIVW_1715_MONOMER or MetaCyc_GIVW_1788_MONOMER

231. MNXR61852_i, EC 6.4.1.2
   H(+) + ADP + phosphate + malonyl-CoA <=> acetyl-CoA(4-) + ATP + bicarbonate  (intracellular)
   Genes: MetaCyc_GIVW_1789_MONOMER

232. MNXR19372_i, EC 2.3.1.128
   CoA + a ribosomal protein-N-acetyl-L-alanine <=> acetyl-CoA(4-) + a ribosomal protein-L-alanine  (intracellular)
   Genes: MetaCyc_GIVW_1693_MONOMER

233. MNXR24111_i, EC 2.3.1.12
   CoA + a [pyruvate dehydrogenase E2 protein] N6-S-acetyldihydrolipoyl-L-lysine <=> a [pyruvate dehydrogenase E2 protein] N6-dihydrolipoyl-L-lysine + acetyl-CoA(4-)  (intracellular)

234. MNXR24110_i, EC 1.8.1.4
   H(+) + NADH(2-) + a [pyruvate dehydrogenase E2 protein] N6-lipoyl-L-lysine <=> a [pyruvate dehydrogenase E2 protein] N6-dihydrolipoyl-L-lysine + NAD(+)  (intracellular)

235. MNXR61625_i
   CoA + 2-oxoglutarate + NAD(+) <=> NADH(2-) + CO(2) + succinyl-CoA  (intracellular)
   Genes: MetaCyc_GIVW_766_MONOMER

236. MNXR63213_i, EC 2.3.1.174
   CoA + 3-oxoadipyl-CoA(5-) <=> acetyl-CoA(4-) + succinyl-CoA  (intracellular)
   Genes: MetaCyc_GIVW_580_MONOMER

237. MNXR61630_i, EC 2.8.3.5
   3-oxo monocarboxylic acid + succinyl-CoA <=> 3-oxo-fatty acyl-CoA(4-) + succinate(2-)  (intracellular)
   Genes: MetaCyc_GIVW_469_MONOMER or MetaCyc_GIVW_470_MONOMER

238. MNXR64155_i, EC 2.8.3.5
   acetoacetate + succinyl-CoA <=> succinate(2-) + acetoacetyl-CoA  (intracellular)
   Genes: MetaCyc_GIVW_469_MONOMER or MetaCyc_GIVW_470_MONOMER

239. MNXR61623_i, EC 2.8.3.9
   acetoacetate + butanoyl-CoA <=> butyrate + acetoacetyl-CoA  (intracellular)

240. MNXR63284_i, EC 1.1.1.36
   H(+) + NADPH + acetoacetyl-CoA <=> (R)-3-hydroxybutanoyl-CoA(4-) + NADP(+)  (intracellular)
   Genes: MetaCyc_GIVW_939_MONOMER

241. MNXR20356_i, EC 1.18.1.2
   H(+) + an oxidized flavodoxin + NADPH <=> a reduced flavodoxin + NADP(+)  (intracellular)
   Genes: MetaCyc_GIVW_280_MONOMER

242. MNXR24365_i
   H2O + dATP + an oxidized flavodoxin <=> ATP + a reduced flavodoxin  (intracellular)

243. MNXR24366_i
   H2O + dGTP(3-) + an oxidized flavodoxin <=> a reduced flavodoxin + GTP  (intracellular)

244. MNXR24363_i
   H2O + dCTP(3-) + an oxidized flavodoxin <=> a reduced flavodoxin + CTP(3-)  (intracellular)

245. MNXR24364_i
   H2O + an oxidized flavodoxin + dUTP(3-) <=> UTP (3-) + a reduced flavodoxin  (intracellular)

246. MNXR14429_i, EC 3.1.3.2, 3.6.1.29, 3.6.1.5
   H(+) + 2 H(+) + UMP(2-) + 2 phosphate <=> UTP (3-) + 2 H2O  (intracellular)

247. MNXR9881_i, EC 3.6.1.5
   2 H2O + CTP(3-) <=> H(+) + 2 H(+) + CMP + 2 phosphate  (intracellular)

248. MNXR63932_i, EC 2.7.7.41
   H(+) + a 1,2-diacylglycerol-3-phosphate + CTP(3-) <=> diphosphate(3-) + a CDP-2,3,4-saturated-diacylglycerol  (intracellular)
   Genes: MetaCyc_GIVW_1295_MONOMER

249. MNXR62077_i, EC 6.2.1.17
   diphosphate(3-) + AMP + propanoyl-CoA <=> CoA + ATP + propionate  (intracellular)
   Genes: MetaCyc_GIVW_434_MONOMER

250. MNXR55151_i, EC 6.3.1.13
   H(+) + diphosphate(3-) + AMP + desacetylmycothiol <=> ATP + 6-(alpha-D-glucosazaniumyl)-1D-myo-inositol + L-cysteine zwitterion  (intracellular)
   Genes: MetaCyc_GIVW_1063_MONOMER

251. MNXR24160_i, EC 2.8.1.7
   L-cysteine zwitterion + an L-cysteine desulfurase <=> L-alanine zwitterion + an [L-cysteine desulfurase]-S-sulfanyl-L-cysteine  (intracellular)
   Genes: MetaCyc_GIVW_1435_MONOMER

252. MNXR22265_i
   AMP + an L-cysteine desulfurase + a thiocarboxy-adenylated-[ThiS-Protein] <=> an [L-cysteine desulfurase]-S-sulfanyl-L-cysteine + a carboxy-adenylated-[ThiS sulfur-carrier protein]  (intracellular)

253. MNXR49618_i
   an L-cysteine desulfurase + S-sulfanyl-[acceptor] <=> an [L-cysteine desulfurase]-S-sulfanyl-L-cysteine + a sulfur acceptor  (intracellular)
   Genes: MetaCyc_GIVW_1435_MONOMER

254. MNXR62633_i, EC 2.8.1.7
   H(+) + L-cysteine zwitterion + a sulfur acceptor <=> L-alanine zwitterion + S-sulfanyl-[acceptor]  (intracellular)
   Genes: MetaCyc_GIVW_1435_MONOMER

255. MNXR49040_i, EC 2.8.1.6
   H(+) + biotin + 2 5'-deoxyadenosine + 2 L-methionine zwitterion + an unsulfurated sulfur acceptor <=> dethiobiotin(1-) + 2 S-adenosyl-L-methionine + S-sulfanyl-[acceptor]  (intracellular)
   Genes: MetaCyc_GIVW_750_MONOMER

256. S-adenosyl-L-methionine:fluoride adenosyltransferase, EC 2.5.1.63
   5'-deoxy-5'-fluoroadenosine + L-methionine zwitterion <=> S-adenosyl-L-methionine + fluoride  (intracellular)
   KEGG R09637

257. MNXR6043_i, EC 2.1.1.107
   S-adenosyl-L-homocysteine + precorrin-2(7-) <=> S-adenosyl-L-methionine + precorrin-1(8-)  (intracellular)
   Genes: MetaCyc_GIVW_1273_MONOMER

258. S-adenosyl-L-methionine:uroporphyrinogen-III C-methyltransferase, EC 2.1.1.107
   H(+) + S-adenosyl-L-homocysteine + precorrin-1(8-) <=> S-adenosyl-L-methionine + uroporphyrinogen III(8-)  (intracellular)
   Genes: MetaCyc_GIVW_1273_MONOMER
   KEGG R07237

259. MNXR5286_i, EC 2.1.1.107
   H(+) + 2 S-adenosyl-L-homocysteine + precorrin-2(7-) <=> 2 S-adenosyl-L-methionine + uroporphyrinogen III(8-)  (intracellular)
   Genes: MetaCyc_GIVW_1273_MONOMER

260. MNXR49698_i, EC 2.1.1.-
   S-adenosyl-L-homocysteine + a methylated methyl acceptor <=> S-adenosyl-L-methionine + a demethylated methyl acceptor  (intracellular)

261. MNXR710_i, EC 2.1.1.163
   H(+) + S-adenosyl-L-homocysteine + menaquinol-8 <=> S-adenosyl-L-methionine + 2-demethylmenaquinol-8  (intracellular)
   Genes: MetaCyc_GIVW_1010_MONOMER or MetaCyc_GIVW_1959_MONOMER

262. MNXR55224_i, EC 2.5.1.74
   H(+) + 1,4-dihydroxy-2-naphthoate + all-trans-Octaprenyl diphosphate <=> diphosphate(3-) + CO(2) + 2-demethylmenaquinol-8  (intracellular)
   Genes: MetaCyc_GIVW_1968_MONOMER

263. MNXR61463_i, EC 1.2.4.4
   H(+) + 3-methyl-2-oxobutanoate + an [apo BCAA dehydrogenase E2 protein] N6-lipoyl-L-lysine <=> an [apo BCAA dehydrogenase E2 protein] N6-S-[2-methylpropanoyl]dihydrolipoyl-L-lysine + CO(2)  (intracellular)

264. MNXR19382_i, EC 2.3.1.168
   isobutyryl-CoA + an [apo BCAA dehydrogenase E2 protein] N6-dihydrolipoyl-L-lysine <=> an [apo BCAA dehydrogenase E2 protein] N6-S-[2-methylpropanoyl]dihydrolipoyl-L-lysine + CoA  (intracellular)

265. MNXR22886_i, EC 4.1.1.72
   H(+) + 3-methyl-2-oxobutanoate <=> CO(2) + isobutyraldehyde  (intracellular)
   Genes: MetaCyc_GIVW_1407_MONOMER

266. MNXR22890_i, EC 1.1.1.1
   H(+) + NADH(2-) + isobutyraldehyde <=> isobutanol + NAD(+)  (intracellular)
   Genes: MetaCyc_GIVW_1182_MONOMER

267. MNXR61443_i, EC 1.1.1.178
   H(+) + NADH(2-) + 2-methylacetoacetyl-CoA(4-) <=> 2-methyl-3-hydroxybutyryl-CoA + NAD(+)  (intracellular)
   Genes: MetaCyc_GIVW_939_MONOMER

268. MNXR64201_i, EC 4.2.1.17
   H2O + 2-methylbut-2-enoyl-CoA <=> 2-methyl-3-hydroxybutyryl-CoA  (intracellular)
   Genes: MetaCyc_GIVW_1712_MONOMER or MetaCyc_GIVW_102_MONOMER or MetaCyc_GIVW_355_MONOMER or MetaCyc_GIVW_1635_MONOMER or MetaCyc_GIVW_1675_MONOMER or MetaCyc_GIVW_2123_MONOMER

269. (S)-3-methyl-2-oxopentanoate:NAD+ 2-oxidoreductase (CoA-methylbutanoylating), EC 1.2.1.-, 1.2.1.25
   CoA + (S)-3-methyl-2-oxovalerate + NAD(+) <=> NADH(2-) + CO(2) + 2-methylbutanoyl-CoA  (intracellular)
   Genes: MetaCyc_GIVW_2023_MONOMER
   KEGG R03171

270. MNXR37192_i, EC 2.3.1.168
   2-methylbutanoyl-CoA + an [apo BCAA dehydrogenase E2 protein] N6-dihydrolipoyl-L-lysine <=> [lipoamide acyltransferase] N6-S-[2-methylbutanoyl]dihydrolipoyl-L-lysine + CoA  (intracellular)